One subsystem of 1218173.9 (emmamglass/ProbioticsAndWomensHealth), a genome-scale metabolic model of Alkalihalobacillus alcalophilus ATCC 27647 = CGMCC 1.3604: 3 reactions and 6 genes.
The model file names no subsystems; reactions are grouped by the subsystem or pathway that their identifiers have in BiGG, VMH, KEGG or MetaCyc, so a group may be only a fragment of its pathway.
The model names genes by KEGG entries, such as rrs:RoseRS_2559. These are probably homologs, not this organism's own genes.

1. ALAR, EC 5.1.1.1
   L-Alanine ⇌ D-Alanine  (cytosol)
   Genes: rrs:RoseRS_2559 or has:Halsa_0353 or bha:BH0520

2. ALAALAr, EC 6.3.2.4
   2 D-Alanine + ATP → ADP + Phosphate + H+ + Ala-Ala  (cytosol)
   Genes: nin:NADRNF5_1135 or bpf:BpOF4_15265

3. D-Alanine Aminotransferase, EC 2.6.1.21
   2-Oxoglutarate + D-Alanine ⇌ Pyruvate + D-Glutamate  (cytosol)
   Genes: bpf:BpOF4_01650

Subsystem: D-Alanine metabolism